A KEGG organism pathway
Organism: Orrella marina (Prokaryotes > Bacteria > Betaproteobacteria > Orrella) (part 1 of 2)
The steps and any description are KEGG's general ones. This genome's genes are matched to them by orthology.

Reaction sequence 1:
1. Pyruvate <=> (S)-2-Acetolactate. (S)-2-Acetolactate + CO2 <=> 2 Pyruvate (R00226, EC 2.2.1.6). Catalysed by acetolactate synthase I/II/III large subunit: DBV39_03935, DBV39_07450, DBV39_08045, DBV39_08735, DBV39_10845, DBV39_17270; acetolactate synthase I/III small subunit: DBV39_10840.
2. (S)-2-Acetolactate <=> 3-Hydroxy-3-methyl-2-oxobutanoic acid (R05071, EC 1.1.1.86). Catalysed by ketol-acid reductoisomerase: DBV39_10835.
3. 3-Hydroxy-3-methyl-2-oxobutanoic acid <=> (R)-2,3-Dihydroxy-3-methylbutanoate. (R)-2,3-Dihydroxy-3-methylbutanoate + NADP+ <=> 3-Hydroxy-3-methyl-2-oxobutanoic acid + NADPH + H+ (R04440, EC 1.1.1.86). Catalysed by ketol-acid reductoisomerase: DBV39_10835.
* Alternative to steps 2-3: (S)-2-Acetolactate => (R)-2,3-Dihydroxy-3-methylbutanoate. (R)-2,3-Dihydroxy-3-methylbutanoate + NADP+ <=> (S)-2-Acetolactate + NADPH + H+ (R04439, EC 1.1.1.86). Catalysed by ketol-acid reductoisomerase: DBV39_10835.
4. (R)-2,3-Dihydroxy-3-methylbutanoate <=> 3-Methyl-2-oxobutanoic acid. (R)-2,3-Dihydroxy-3-methylbutanoate <=> 3-Methyl-2-oxobutanoic acid + H2O (R04441, EC 4.2.1.9). Catalysed by dihydroxy-acid dehydratase: ilvD (DBV39_11900).
5. 3-Methyl-2-oxobutanoic acid <=> L-Valine. L-Valine + 2-Oxoglutarate <=> 3-Methyl-2-oxobutanoic acid + L-Glutamate (R01214, EC 2.6.1.42). Catalysed by branched-chain amino acid aminotransferase: DBV39_13880.
6. New starting compound: 2-Oxobutanoate <=> (S)-2-Aceto-2-hydroxybutanoate. Pyruvate + 2-Oxobutanoate <=> (S)-2-Aceto-2-hydroxybutanoate + CO2 (R08648, EC 2.2.1.6). Catalysed by acetolactate synthase I/II/III large subunit: DBV39_03935, DBV39_07450, DBV39_08045, DBV39_08735, DBV39_10845, DBV39_17270; acetolactate synthase I/III small subunit: DBV39_10840.
7. (S)-2-Aceto-2-hydroxybutanoate <=> (R)-3-Hydroxy-3-methyl-2-oxopentanoate (R05069, EC 1.1.1.86). Catalysed by ketol-acid reductoisomerase: DBV39_10835.
8. (R)-3-Hydroxy-3-methyl-2-oxopentanoate <=> (R)-2,3-Dihydroxy-3-methylpentanoate. (R)-2,3-Dihydroxy-3-methylpentanoate + NADP+ <=> (R)-3-Hydroxy-3-methyl-2-oxopentanoate + NADPH + H+ (R05068, EC 1.1.1.86). Catalysed by ketol-acid reductoisomerase: DBV39_10835.
9. (R)-2,3-Dihydroxy-3-methylpentanoate <=> (S)-3-Methyl-2-oxopentanoic acid. (R)-2,3-Dihydroxy-3-methylpentanoate <=> (S)-3-Methyl-2-oxopentanoic acid + H2O (R05070, EC 4.2.1.9). Catalysed by dihydroxy-acid dehydratase: ilvD.
10. (S)-3-Methyl-2-oxopentanoic acid <=> L-Isoleucine. L-Isoleucine + 2-Oxoglutarate <=> (S)-3-Methyl-2-oxopentanoic acid + L-Glutamate (R02199, EC 2.6.1.42). Catalysed by branched-chain amino acid aminotransferase: DBV39_13880.

Reaction sequence 2:
1. L-Glutamate <=> L-Glutamyl-tRNA(Glu). tRNA(Glu) + L-Glutamate + ATP <=> L-Glutamyl-tRNA(Glu) + Diphosphate + AMP (R05578, EC 6.1.1.17). Catalysed by glutamyl-tRNA synthetase: DBV39_17125.
2. L-Glutamyl-tRNA(Glu) <=> (S)-4-Amino-5-oxopentanoate. L-Glutamyl-tRNA(Glu) + NADPH + H+ <=> (S)-4-Amino-5-oxopentanoate + tRNA(Glu) + NADP+ (R04109, EC 1.2.1.70). Catalysed by glutamyl-tRNA reductase: DBV39_16340.
3. (S)-4-Amino-5-oxopentanoate <=> 5-Aminolevulinate. 5-Aminolevulinate <=> (S)-4-Amino-5-oxopentanoate (R02272, EC 5.4.3.8). Catalysed by glutamate-1-semialdehyde 2,1-aminomutase: DBV39_04565, hemL (DBV39_16980).
4. 5-Aminolevulinate <=> Porphobilinogen. 2 5-Aminolevulinate <=> Porphobilinogen + 2 H2O (R00036, EC 4.2.1.24). Catalysed by porphobilinogen synthase: DBV39_14005.
5. Porphobilinogen <=> Hydroxymethylbilane. 4 Porphobilinogen + H2O <=> Hydroxymethylbilane + 4 Ammonia (R00084, EC 2.5.1.61). Catalysed by hydroxymethylbilane synthase: DBV39_03160.
6. Hydroxymethylbilane <=> Uroporphyrinogen III. Hydroxymethylbilane <=> Uroporphyrinogen III + H2O (R03165, EC 4.2.1.75). Catalysed by uroporphyrinogen-III synthase: DBV39_03165.
7. Uroporphyrinogen III <=> Coproporphyrinogen III. Uroporphyrinogen III <=> Coproporphyrinogen III + 4 CO2 (R03197, EC 4.1.1.37). Catalysed by uroporphyrinogen decarboxylase: DBV39_16455.
8. Coproporphyrinogen III <=> Protoporphyrinogen IX. Coproporphyrinogen III + Oxygen <=> Protoporphyrinogen IX + 2 CO2 + 2 H2O (R03220, EC 1.3.3.3). Catalysed by coproporphyrinogen III oxidase: DBV39_01815. Alternatively: Coproporphyrinogen III + 2 S-Adenosyl-L-methionine <=> Protoporphyrinogen IX + 2 CO2 + 2 L-Methionine + 2 5'-Deoxyadenosine (R06895, EC 1.3.98.3). Catalysed by oxygen-independent coproporphyrinogen III oxidase: hemN (DBV39_10655).
9. Protoporphyrinogen IX => Protoporphyrin. Protoporphyrinogen IX + 3 Acceptor <=> Protoporphyrin + 3 Reduced acceptor (R12605, EC 1.3.99.-). Catalysed by protoporphyrinogen IX oxidase: DBV39_08545.
10. Protoporphyrin <=> Heme. Protoporphyrin + Fe2+ <=> Heme + 2 H+ (R00310, EC 4.98.1.1). Catalysed by protoporphyrin/coproporphyrin ferrochelatase: DBV39_11125.

Reaction sequence 3 (genes listed for only part of it):
1. 5-Phospho-alpha-D-ribose 1-diphosphate <=> 1-(5-Phospho-D-ribosyl)-ATP. 1-(5-Phospho-D-ribosyl)-ATP + Diphosphate <=> ATP + 5-Phospho-alpha-D-ribose 1-diphosphate (R01071, EC 2.4.2.17). Catalysed by ATP phosphoribosyltransferase: DBV39_15470; ATP phosphoribosyltransferase regulatory subunit: DBV39_06995.
2. 1-(5-Phospho-D-ribosyl)-ATP <=> Phosphoribosyl-AMP. 1-(5-Phospho-D-ribosyl)-ATP + H2O <=> Phosphoribosyl-AMP + Diphosphate (R04035, EC 3.6.1.31). Catalysed by phosphoribosyl-ATP pyrophosphohydrolase: DBV39_15435.
3. Phosphoribosyl-AMP <=> 5-(5-Phospho-D-ribosylaminoformimino)-1-(5-phosphoribosyl)-imidazole-4-carboxamide. Phosphoribosyl-AMP + H2O <=> 5-(5-Phospho-D-ribosylaminoformimino)-1-(5-phosphoribosyl)-imidazole-4-carboxamide (R04037, EC 3.5.4.19). Catalysed by phosphoribosyl-AMP cyclohydrolase: DBV39_15440.
4. 5-(5-Phospho-D-ribosylaminoformimino)-1-(5-phosphoribosyl)-imidazole-4-carboxamide <=> N-(5'-Phospho-D-1'-ribulosylformimino)-5-amino-1-(5''-phospho-D-ribosyl)-4-imidazolecarboxamide (R04640, EC 5.3.1.16). Catalysed by phosphoribosylformimino-5-aminoimidazole carboxamide ribotide isomerase: hisA (DBV39_15450).
5. N-(5'-Phospho-D-1'-ribulosylformimino)-5-amino-1-(5''-phospho-D-ribosyl)-4-imidazolecarboxamide <=> D-erythro-1-(Imidazol-4-yl)glycerol 3-phosphate. N-(5'-Phospho-D-1'-ribulosylformimino)-5-amino-1-(5''-phospho-D-ribosyl)-4-imidazolecarboxamide + L-Glutamine <=> D-erythro-1-(Imidazol-4-yl)glycerol 3-phosphate + 1-(5'-Phosphoribosyl)-5-amino-4-imidazolecarboxamide + L-Glutamate (R04558, EC 4.3.2.10). Catalysed by imidazole glycerol-phosphate synthase subunit HisF: DBV39_15445; imidazole glycerol-phosphate synthase subunit HisH: DBV39_15455.
6. D-erythro-1-(Imidazol-4-yl)glycerol 3-phosphate <=> 3-(Imidazol-4-yl)-2-oxopropyl phosphate. D-erythro-1-(Imidazol-4-yl)glycerol 3-phosphate <=> 3-(Imidazol-4-yl)-2-oxopropyl phosphate + H2O (R03457, EC 4.2.1.19). Catalysed by imidazoleglycerol-phosphate dehydratase: DBV39_15460.
7. 3-(Imidazol-4-yl)-2-oxopropyl phosphate <=> L-Histidinol phosphate. L-Histidinol phosphate + 2-Oxoglutarate <=> 3-(Imidazol-4-yl)-2-oxopropyl phosphate + L-Glutamate (R03243, EC 2.6.1.9). Catalysed by histidinol-phosphate aminotransferase: DBV39_07020, DBV39_10355.
8. L-Histidinol phosphate <=> L-Histidinol. Reaction R03013. No gene is listed for this step.
9. L-Histidinol <=> L-Histidinal. L-Histidinol + NAD+ <=> L-Histidinal + NADH + H+ (R03012, EC 1.1.1.23). Catalysed by histidinol dehydrogenase: hisD (DBV39_15465).
10. L-Histidinal <=> L-Histidine. L-Histidinal + H2O + NAD+ <=> L-Histidine + NADH + H+ (R01163, EC 1.1.1.23). Catalysed by histidinol dehydrogenase: hisD.

Reaction sequence 4:
1. Chorismate <=> 4-Hydroxybenzoate. 4-Hydroxybenzoate + Pyruvate <=> Chorismate (R01302, EC 4.1.3.40). Catalysed by chorismate lyase: DBV39_05760.
2. 4-Hydroxybenzoate + all-trans-Polyprenyl diphosphate <=> 4-Hydroxy-3-polyprenylbenzoate. all-trans-Polyprenyl diphosphate + 4-Hydroxybenzoate <=> 4-Hydroxy-3-polyprenylbenzoate + Diphosphate (R05000, EC 2.5.1.39). Catalysed by 4-hydroxybenzoate polyprenyltransferase: DBV39_05510.
3. 4-Hydroxy-3-polyprenylbenzoate <=> 2-Polyprenylphenol. 2-Polyprenylphenol + CO2 <=> 4-Hydroxy-3-polyprenylbenzoate (R04985, EC 4.1.1.98). Catalysed by 4-hydroxy-3-polyprenylbenzoate decarboxylase: DBV39_08155; flavin prenyltransferase: DBV39_16360.
4. 2-Polyprenylphenol <=> 2-Polyprenyl-6-hydroxyphenol. 2-Polyprenylphenol + NADPH + H+ + Oxygen <=> 2-Polyprenyl-6-hydroxyphenol + NADP+ + H2O (R08768, EC 1.14.13.240). Catalysed by 2-polyprenylphenol 6-hydroxylase: DBV39_13315.
5. 2-Polyprenyl-6-hydroxyphenol <=> 2-Polyprenyl-6-methoxyphenol. 2-Polyprenyl-6-hydroxyphenol + S-Adenosyl-L-methionine <=> 2-Polyprenyl-6-methoxyphenol + S-Adenosyl-L-homocysteine (R08769, EC 2.1.1.222). Catalysed by 2-polyprenyl-6-hydroxyphenyl methylase / 3-demethylubiquinone-9 3-methyltransferase: DBV39_10380.
6. 2-Polyprenyl-6-methoxyphenol <=> 2-Methoxy-6-all-trans-polyprenyl-1,4-benzoquinol. 2-Polyprenyl-6-methoxyphenol + Oxygen <=> 2-Methoxy-6-all-trans-polyprenyl-1,4-benzoquinol + H2O (R12658, EC 1.14.13.-). Catalysed by 2-octaprenyl-6-methoxyphenol hydroxylase: DBV39_18250.
7. 2-Methoxy-6-all-trans-polyprenyl-1,4-benzoquinol <=> 5-Methoxy-2-methyl-3-(all-trans-polyprenyl)benzene-1,4-diol. S-Adenosyl-L-methionine + 2-Methoxy-6-all-trans-polyprenyl-1,4-benzoquinol <=> S-Adenosyl-L-homocysteine + 5-Methoxy-2-methyl-3-(all-trans-polyprenyl)benzene-1,4-diol (R09737, EC 2.1.1.201). Catalysed by demethylmenaquinone methyltransferase / 2-methoxy-6-polyprenyl-1,4-benzoquinol methylase: DBV39_13085.
8. 5-Methoxy-2-methyl-3-(all-trans-polyprenyl)benzene-1,4-diol <=> 3-Demethylubiquinol. 5-Methoxy-2-methyl-3-(all-trans-polyprenyl)benzene-1,4-diol + Reduced acceptor + Oxygen <=> 3-Demethylubiquinol + Acceptor + H2O (R12067, EC 1.14.99.60). Catalysed by 3-demethoxyubiquinol 3-hydroxylase: DBV39_12270.
9. 3-Demethylubiquinol <=> Ubiquinol. S-Adenosyl-L-methionine + 3-Demethylubiquinol <=> S-Adenosyl-L-homocysteine + Ubiquinol (R12657, EC 2.1.1.64). Catalysed by 2-polyprenyl-6-hydroxyphenyl methylase / 3-demethylubiquinone-9 3-methyltransferase: DBV39_10380.

Reaction sequence 5:
1. Chorismate <=> Anthranilate. Chorismate + Ammonia <=> Anthranilate + Pyruvate + H2O (R00985, EC 4.1.3.27). Catalysed by anthranilate synthase component I: DBV39_13340; anthranilate synthase component II: DBV39_13415. Alternatively: Chorismate + L-Glutamine <=> Anthranilate + Pyruvate + L-Glutamate (R00986, EC 4.1.3.27). Catalysed by anthranilate synthase component I: DBV39_13340; anthranilate synthase component II: DBV39_13415.
2. Anthranilate <=> N-(5-Phospho-D-ribosyl)anthranilate. N-(5-Phospho-D-ribosyl)anthranilate + Diphosphate <=> Anthranilate + 5-Phospho-alpha-D-ribose 1-diphosphate (R01073, EC 2.4.2.18). Catalysed by anthranilate phosphoribosyltransferase: trpD (DBV39_13420).
3. N-(5-Phospho-D-ribosyl)anthranilate <=> 1-(2-Carboxyphenylamino)-1-deoxy-D-ribulose 5-phosphate (R03509, EC 5.3.1.24). Catalysed by phosphoribosylanthranilate isomerase: DBV39_04540.
4. 1-(2-Carboxyphenylamino)-1-deoxy-D-ribulose 5-phosphate <=> Indoleglycerol phosphate. 1-(2-Carboxyphenylamino)-1-deoxy-D-ribulose 5-phosphate <=> Indoleglycerol phosphate + CO2 + H2O (R03508, EC 4.1.1.48). Catalysed by indole-3-glycerol phosphate synthase: DBV39_13425.
5. Indoleglycerol phosphate <=> L-Tryptophan. L-Serine + Indoleglycerol phosphate <=> L-Tryptophan + D-Glyceraldehyde 3-phosphate + H2O (R02722, EC 4.2.1.20). Catalysed by tryptophan synthase alpha chain: DBV39_08880; tryptophan synthase beta chain: trpB (DBV39_08885).

Reaction sequence 6:
1. Acetyl-CoA + Oxaloacetate <=> Citrate. Citrate + CoA <=> Acetyl-CoA + H2O + Oxaloacetate (R00351, EC 2.3.3.1, 2.3.3.5). Catalysed by citrate synthase: gltA (DBV39_09105), DBV39_17595; 2-methylcitrate synthase: DBV39_09150.
2. Citrate <=> cis-Aconitate. Citrate <=> cis-Aconitate + H2O (R01325, EC 4.2.1.3). Catalysed by aconitate hydratase: acnA (DBV39_09170), acnA (DBV39_18325); aconitate hydratase 2 / 2-methylisocitrate dehydratase: DBV39_09165.
3. cis-Aconitate <=> Isocitrate. Isocitrate <=> cis-Aconitate + H2O (R01900, EC 4.2.1.3). Catalysed by aconitate hydratase: acnA; aconitate hydratase 2 / 2-methylisocitrate dehydratase: DBV39_09165.
4. Isocitrate <=> Glyoxylate. Isocitrate <=> Succinate + Glyoxylate (R00479, EC 4.1.3.1). Catalysed by isocitrate/methylisocitrate lyase: DBV39_07325.
5. Acetyl-CoA + Glyoxylate <=> (S)-Malate. (S)-Malate + CoA <=> Acetyl-CoA + H2O + Glyoxylate (R00472, EC 2.3.3.9). Catalysed by malate synthase: DBV39_08925.
6. (S)-Malate <=> Oxaloacetate. (S)-Malate + NAD+ <=> Oxaloacetate + NADH + H+ (R00342, EC 1.1.1.37). Catalysed by malate dehydrogenase: DBV39_09140.

Reaction sequence 7:
1. 3-Methyl-2-oxobutanoic acid + Acetyl-CoA <=> alpha-Isopropylmalate. alpha-Isopropylmalate + CoA <=> Acetyl-CoA + 3-Methyl-2-oxobutanoic acid + H2O (R01213, EC 2.3.3.13). Catalysed by 2-isopropylmalate synthase: leuA (DBV39_14900).
2. alpha-Isopropylmalate <=> (2R,3S)-3-Isopropylmalate. alpha-Isopropylmalate <=> 2-Isopropylmaleate + H2O (R03968, EC 4.2.1.33). Catalysed by 3-isopropylmalate/(R)-2-methylmalate dehydratase large subunit: leuC (DBV39_04505), DBV39_12730, leuC (DBV39_16235); 3-isopropylmalate/(R)-2-methylmalate dehydratase small subunit: leuD (DBV39_04510), leuD (DBV39_16240). Then: (2R,3S)-3-Isopropylmalate <=> 2-Isopropylmaleate + H2O (R04001, EC 4.2.1.33). Catalysed by 3-isopropylmalate/(R)-2-methylmalate dehydratase large subunit: leuC, DBV39_12730; 3-isopropylmalate/(R)-2-methylmalate dehydratase small subunit: leuD.
3. (2R,3S)-3-Isopropylmalate => 4-Methyl-2-oxopentanoate. (2R,3S)-3-Isopropylmalate + NAD+ <=> (2S)-2-Isopropyl-3-oxosuccinate + NADH + H+ (R04426, EC 1.1.1.85). Catalysed by 3-isopropylmalate dehydrogenase: leuB (DBV39_04515), DBV39_15175, DBV39_17655. Then: 4-Methyl-2-oxopentanoate + CO2 <=> (2S)-2-Isopropyl-3-oxosuccinate (R01652). Non-enzymatic.

Reaction sequence 8:
1. D-Glucose 1-phosphate <=> dTDP-glucose. dTTP + D-Glucose 1-phosphate <=> Diphosphate + dTDP-glucose (R02328, EC 2.7.7.24). Catalysed by glucose-1-phosphate thymidylyltransferase: rfbA (DBV39_16195).
2. dTDP-glucose <=> dTDP-4-oxo-6-deoxy-D-glucose. dTDP-glucose <=> dTDP-4-oxo-6-deoxy-D-glucose + H2O (R06513, EC 4.2.1.46). Catalysed by dTDP-glucose 4,6-dehydratase: rfbB (DBV39_16200).
3. dTDP-4-oxo-6-deoxy-D-glucose <=> dTDP-4-dehydro-beta-L-rhamnose (R06514, EC 5.1.3.13). Catalysed by dTDP-4-dehydrorhamnose 3,5-epimerase: rfbC (DBV39_04130), rfbC (DBV39_13745).
4. dTDP-4-dehydro-beta-L-rhamnose <=> dTDP-L-rhamnose. dTDP-L-rhamnose + NADP+ <=> dTDP-4-dehydro-beta-L-rhamnose + NADPH + H+ (R02777, EC 1.1.1.133). Catalysed by dTDP-4-dehydrorhamnose reductase: rfbD (DBV39_13725).

Reaction sequence 9:
1. Chorismate <=> Prephenate (R01715, EC 5.4.99.5). Catalysed by chorismate mutase / prephenate dehydratase: DBV39_10360.
2. Prephenate <=> Phenylpyruvate. Prephenate <=> Phenylpyruvate + H2O + CO2 (R01373, EC 4.2.1.51). Catalysed by prephenate dehydratase: DBV39_02950; chorismate mutase / prephenate dehydratase: DBV39_10360.
3. Phenylpyruvate <=> L-Phenylalanine. L-Phenylalanine + 2-Oxoglutarate <=> Phenylpyruvate + L-Glutamate (R00694, EC 2.6.1.57, 2.6.1.9). Catalysed by histidinol-phosphate aminotransferase: DBV39_07020, DBV39_10355; aromatic-amino-acid transaminase: DBV39_05995.

Reaction sequence 10:
1. L-Serine <=> O-Acetyl-L-serine. L-Serine + Acetyl-CoA <=> O-Acetyl-L-serine + CoA (R00586, EC 2.3.1.30). Catalysed by serine O-acetyltransferase: cysE (DBV39_07710).
2. O-Acetyl-L-serine + Hydrogen sulfide <=> L-Cysteine. O-Acetyl-L-serine + Hydrogen sulfide <=> L-Cysteine + Acetate (R00897, EC 2.5.1.47). Catalysed by cysteine synthase: DBV39_14960.

Reaction sequence 11 (genes listed for only part of it):
1. GTP <=> 2,5-Diamino-6-(5-phospho-D-ribosylamino)pyrimidin-4(3H)-one. GTP + 4 H2O <=> Formate + 2,5-Diamino-6-(5-phospho-D-ribosylamino)pyrimidin-4(3H)-one + 2 Orthophosphate (R00425, EC 3.5.4.25). Catalysed by GTP cyclohydrolase II: ribA (DBV39_12140); 3,4-dihydroxy 2-butanone 4-phosphate synthase / GTP cyclohydrolase II: ribB (DBV39_12055).
2. 2,5-Diamino-6-(5-phospho-D-ribosylamino)pyrimidin-4(3H)-one <=> 5-Amino-6-(5'-phosphoribosylamino)uracil. 2,5-Diamino-6-(5-phospho-D-ribosylamino)pyrimidin-4(3H)-one + H2O <=> 5-Amino-6-(5'-phosphoribosylamino)uracil + Ammonia (R03459, EC 3.5.4.26). Catalysed by diaminohydroxyphosphoribosylaminopyrimidine deaminase / 5-amino-6-(5-phosphoribosylamino)uracil reductase: DBV39_12135, ribD (DBV39_17230).
3. 5-Amino-6-(5'-phosphoribosylamino)uracil <=> 5-Amino-6-(5'-phospho-D-ribitylamino)uracil. 5-Amino-6-(5'-phospho-D-ribitylamino)uracil + NADP+ <=> 5-Amino-6-(5'-phosphoribosylamino)uracil + NADPH + H+ (R03458, EC 1.1.1.193). Catalysed by diaminohydroxyphosphoribosylaminopyrimidine deaminase / 5-amino-6-(5-phosphoribosylamino)uracil reductase: DBV39_12135, ribD.
4. 5-Amino-6-(5'-phospho-D-ribitylamino)uracil <=> 5-Amino-6-(1-D-ribitylamino)uracil. Reaction R07280. No gene is listed for this step.
5. New starting compound: D-Ribulose 5-phosphate <=> L-3,4-Dihydroxybutan-2-one 4-phosphate. D-Ribulose 5-phosphate <=> L-3,4-Dihydroxybutan-2-one 4-phosphate + Formate (R07281, EC 4.1.99.12). Catalysed by 3,4-dihydroxy 2-butanone 4-phosphate synthase / GTP cyclohydrolase II: ribB.
6. 5-Amino-6-(1-D-ribitylamino)uracil + L-3,4-Dihydroxybutan-2-one 4-phosphate <=> 6,7-Dimethyl-8-(D-ribityl)lumazine. 5-Amino-6-(1-D-ribitylamino)uracil + L-3,4-Dihydroxybutan-2-one 4-phosphate <=> 6,7-Dimethyl-8-(D-ribityl)lumazine + 2 H2O + Orthophosphate (R04457, EC 2.5.1.78). Catalysed by 6,7-dimethyl-8-ribityllumazine synthase: DBV39_12050.
7. 6,7-Dimethyl-8-(D-ribityl)lumazine <=> Riboflavin. 2 6,7-Dimethyl-8-(D-ribityl)lumazine <=> Riboflavin + 5-Amino-6-(1-D-ribitylamino)uracil (R00066, EC 2.5.1.9). Catalysed by riboflavin synthase: DBV39_17235.
8. Riboflavin <=> FMN. ATP + Riboflavin <=> ADP + FMN (R00549, EC 2.7.1.26). Catalysed by riboflavin kinase / FMN adenylyltransferase: DBV39_06095.
9. FMN <=> FAD. ATP + FMN <=> Diphosphate + FAD (R00161, EC 2.7.7.2). Catalysed by riboflavin kinase / FMN adenylyltransferase: DBV39_06095.

Reaction sequence 12 (genes listed for only part of it):
1. D-Glyceraldehyde 3-phosphate + Pyruvate <=> 1-Deoxy-D-xylulose 5-phosphate. Pyruvate + D-Glyceraldehyde 3-phosphate <=> 1-Deoxy-D-xylulose 5-phosphate + CO2 (R05636, EC 2.2.1.7). Catalysed by 1-deoxy-D-xylulose-5-phosphate synthase: DBV39_01465.
2. 1-Deoxy-D-xylulose 5-phosphate <=> 2-C-Methyl-D-erythritol 4-phosphate. 2-C-Methyl-D-erythritol 4-phosphate + NADP+ <=> 1-Deoxy-D-xylulose 5-phosphate + NADPH + H+ (R05688, EC 1.1.1.267). Catalysed by 1-deoxy-D-xylulose-5-phosphate reductoisomerase: DBV39_05325.
3. 2-C-Methyl-D-erythritol 4-phosphate <=> 4-(Cytidine 5'-diphospho)-2-C-methyl-D-erythritol. 2-C-Methyl-D-erythritol 4-phosphate + CTP <=> 4-(Cytidine 5'-diphospho)-2-C-methyl-D-erythritol + Diphosphate (R05633, EC 2.7.7.60). Catalysed by 2-C-methyl-D-erythritol 4-phosphate cytidylyltransferase: DBV39_10475.
4. 4-(Cytidine 5'-diphospho)-2-C-methyl-D-erythritol <=> 2-Phospho-4-(cytidine 5'-diphospho)-2-C-methyl-D-erythritol. 4-(Cytidine 5'-diphospho)-2-C-methyl-D-erythritol + ATP <=> 2-Phospho-4-(cytidine 5'-diphospho)-2-C-methyl-D-erythritol + ADP (R05634, EC 2.7.1.148). Catalysed by 4-diphosphocytidyl-2-C-methyl-D-erythritol kinase: DBV39_12230.
5. 2-Phospho-4-(cytidine 5'-diphospho)-2-C-methyl-D-erythritol <=> 2-C-Methyl-D-erythritol 2,4-cyclodiphosphate. 2-Phospho-4-(cytidine 5'-diphospho)-2-C-methyl-D-erythritol <=> 2-C-Methyl-D-erythritol 2,4-cyclodiphosphate + CMP (R05637, EC 4.6.1.12). Catalysed by 2-C-methyl-D-erythritol 2,4-cyclodiphosphate synthase: DBV39_10470.
6. 2-C-Methyl-D-erythritol 2,4-cyclodiphosphate <=> 1-Hydroxy-2-methyl-2-butenyl 4-diphosphate. 2-C-Methyl-D-erythritol 2,4-cyclodiphosphate + 2 Reduced ferredoxin <=> 1-Hydroxy-2-methyl-2-butenyl 4-diphosphate + H2O + 2 Oxidized ferredoxin (R08689, EC 1.17.7.1). Catalysed by (E)-4-hydroxy-3-methylbut-2-enyl-diphosphate synthase: ispG (DBV39_07045). Alternatively: 1-Hydroxy-2-methyl-2-butenyl 4-diphosphate + H2O + Oxidized flavodoxin <=> 2-C-Methyl-D-erythritol 2,4-cyclodiphosphate + Reduced flavodoxin (R10859, EC 1.17.7.3). Catalysed by (E)-4-hydroxy-3-methylbut-2-enyl-diphosphate synthase: ispG.
7. 1-Hydroxy-2-methyl-2-butenyl 4-diphosphate <=> Isopentenyl diphosphate. 1-Hydroxy-2-methyl-2-butenyl 4-diphosphate + 2 Reduced ferredoxin + 2 H+ <=> Isopentenyl diphosphate + 2 Oxidized ferredoxin + H2O (R05884, EC 1.17.7.4). Catalysed by 4-hydroxy-3-methylbut-2-en-1-yl diphosphate reductase: DBV39_08485.
8. Isopentenyl diphosphate <=> Dimethylallyl diphosphate. Reaction R01123. No gene is listed for this step.

Reaction sequence 13 (genes listed for only part of it):
1. L-Aspartate <=> 4-Phospho-L-aspartate. ATP + L-Aspartate <=> ADP + 4-Phospho-L-aspartate (R00480, EC 2.7.2.4). Catalysed by aspartate kinase: DBV39_07645.
2. 4-Phospho-L-aspartate <=> L-Aspartate 4-semialdehyde. L-Aspartate 4-semialdehyde + Orthophosphate + NADP+ <=> 4-Phospho-L-aspartate + NADPH + H+ (R02291, EC 1.2.1.11). Catalysed by aspartate-semialdehyde dehydrogenase: asd (DBV39_04520).
3. L-Aspartate 4-semialdehyde <=> (2S,4S)-4-Hydroxy-2,3,4,5-tetrahydrodipicolinate. L-Aspartate 4-semialdehyde + Pyruvate <=> (2S,4S)-4-Hydroxy-2,3,4,5-tetrahydrodipicolinate + H2O (R10147, EC 4.3.3.7). Catalysed by 4-hydroxy-tetrahydrodipicolinate synthase: DBV39_07785, DBV39_09410, DBV39_17660.
4. (2S,4S)-4-Hydroxy-2,3,4,5-tetrahydrodipicolinate <=> 2,3,4,5-Tetrahydrodipicolinate. 2,3,4,5-Tetrahydrodipicolinate + NAD+ + H2O <=> (2S,4S)-4-Hydroxy-2,3,4,5-tetrahydrodipicolinate + NADH + H+ (R04198, EC 1.17.1.8). Catalysed by 4-hydroxy-tetrahydrodipicolinate reductase: DBV39_11155. Alternatively: 2,3,4,5-Tetrahydrodipicolinate + NADP+ + H2O <=> (2S,4S)-4-Hydroxy-2,3,4,5-tetrahydrodipicolinate + NADPH + H+ (R04199, EC 1.17.1.8). Catalysed by 4-hydroxy-tetrahydrodipicolinate reductase: DBV39_11155.
5. 2,3,4,5-Tetrahydrodipicolinate <=> LL-2,6-Diaminoheptanedioate. Reaction R07613. No gene is listed for this step.
6. LL-2,6-Diaminoheptanedioate <=> meso-2,6-Diaminoheptanedioate (R02735, EC 5.1.1.7). Catalysed by diaminopimelate epimerase: DBV39_13550.
7. meso-2,6-Diaminoheptanedioate <=> L-Lysine. meso-2,6-Diaminoheptanedioate <=> L-Lysine + CO2 (R00451, EC 4.1.1.20). Catalysed by diaminopimelate decarboxylase: lysA (DBV39_13970).

Reaction sequence 14 (genes listed for only part of it):
1. Phosphoenolpyruvate + D-Erythrose 4-phosphate <=> 2-Dehydro-3-deoxy-D-arabino-heptonate 7-phosphate. Phosphoenolpyruvate + D-Erythrose 4-phosphate + H2O <=> 2-Dehydro-3-deoxy-D-arabino-heptonate 7-phosphate + Orthophosphate (R01826, EC 2.5.1.54). Catalysed by 3-deoxy-7-phosphoheptulonate synthase: DBV39_01880.
2. 2-Dehydro-3-deoxy-D-arabino-heptonate 7-phosphate <=> 3-Dehydroquinate. 2-Dehydro-3-deoxy-D-arabino-heptonate 7-phosphate <=> 3-Dehydroquinate + Orthophosphate (R03083, EC 4.2.3.4). Catalysed by 3-dehydroquinate synthase: DBV39_13945.
3. 3-Dehydroquinate <=> 3-Dehydroshikimate. 3-Dehydroquinate <=> 3-Dehydroshikimate + H2O (R03084, EC 4.2.1.10). Catalysed by 3-dehydroquinate dehydratase II: aroQ (DBV39_17070).
4. 3-Dehydroshikimate <=> Shikimate. Shikimate + NADP+ <=> 3-Dehydroshikimate + NADPH + H+ (R02413, EC 1.1.1.25). Catalysed by shikimate dehydrogenase: DBV39_17040.
5. Shikimate <=> Shikimate 3-phosphate. ATP + Shikimate <=> ADP + Shikimate 3-phosphate (R02412, EC 2.7.1.71). Catalysed by shikimate kinase: DBV39_13950.
6. Shikimate 3-phosphate <=> 5-O-(1-Carboxyvinyl)-3-phosphoshikimate. Reaction R03460. No gene is listed for this step.
7. 5-O-(1-Carboxyvinyl)-3-phosphoshikimate <=> Chorismate. 5-O-(1-Carboxyvinyl)-3-phosphoshikimate <=> Chorismate + Orthophosphate (R01714, EC 4.2.3.5). Catalysed by chorismate synthase: DBV39_04490.

Reaction sequence 15 (genes listed for only part of it):
1. L-Aspartate <=> 4-Phospho-L-aspartate. Reaction R00480 (DBV39_07645), as in step 1 of reaction sequence 13.
2. 4-Phospho-L-aspartate <=> L-Aspartate 4-semialdehyde. Reaction R02291 (asd), as in step 2 of reaction sequence 13.
3. L-Aspartate 4-semialdehyde <=> L-Homoserine. L-Homoserine + NAD+ <=> L-Aspartate 4-semialdehyde + NADH + H+ (R01773, EC 1.1.1.3). Catalysed by homoserine dehydrogenase: DBV39_01520. Alternatively: L-Homoserine + NADP+ <=> L-Aspartate 4-semialdehyde + NADPH + H+ (R01775, EC 1.1.1.3). Catalysed by homoserine dehydrogenase: DBV39_01520.
4. L-Homoserine <=> O-Phospho-L-homoserine. Reaction R01771. No gene is listed for this step.
5. O-Phospho-L-homoserine <=> L-Threonine. O-Phospho-L-homoserine + H2O <=> L-Threonine + Orthophosphate (R01466, EC 4.2.3.1). Catalysed by threonine synthase: DBV39_01525.

Reaction sequence 16 (genes listed for only part of it):
1. Ammonia <=> L-Glutamine. Reaction R00253. No gene is listed for this step.
2. L-Glutamine <=> Carbamoyl phosphate. 2 ATP + L-Glutamine + HCO3- + H2O <=> 2 ADP + Orthophosphate + L-Glutamate + Carbamoyl phosphate (R00575, EC 6.3.5.5). Catalysed by carbamoyl-phosphate synthase large subunit: carB (DBV39_17920); carbamoyl-phosphate synthase small subunit: DBV39_17915.
3. Carbamoyl phosphate <=> L-Citrulline. Carbamoyl phosphate + L-Ornithine <=> Orthophosphate + L-Citrulline (R01398, EC 2.1.3.3). Catalysed by ornithine carbamoyltransferase: argF (DBV39_06230).
4. L-Citrulline <=> N-(L-Arginino)succinate. ATP + L-Citrulline + L-Aspartate <=> AMP + Diphosphate + N-(L-Arginino)succinate (R01954, EC 6.3.4.5). Catalysed by argininosuccinate synthase: DBV39_06235.
5. N-(L-Arginino)succinate <=> L-Arginine. N-(L-Arginino)succinate <=> Fumarate + L-Arginine (R01086, EC 4.3.2.1). Catalysed by argininosuccinate lyase: argH (DBV39_05785).
6. L-Arginine <=> CO2 + Ammonia. Reaction R13308. No gene is listed for this step.

Reaction sequence 17 (genes listed for only part of it):
1. Dimethylallyl diphosphate + Isopentenyl diphosphate <=> Geranyl diphosphate. Dimethylallyl diphosphate + Isopentenyl diphosphate <=> Diphosphate + Geranyl diphosphate (R01658, EC 2.5.1.1). Catalysed by farnesyl diphosphate synthase: DBV39_01460.
2. Geranyl diphosphate + Isopentenyl diphosphate <=> trans,trans-Farnesyl diphosphate. Geranyl diphosphate + Isopentenyl diphosphate <=> Diphosphate + trans,trans-Farnesyl diphosphate (R02003, EC 2.5.1.10). Catalysed by farnesyl diphosphate synthase: DBV39_01460.
3. trans,trans-Farnesyl diphosphate + Isopentenyl diphosphate <=> Geranylgeranyl diphosphate. Reaction R02061. No gene is listed for this step.

Further reactions:
* Geranylgeranyl diphosphate <=> Prephytoene diphosphate. 2 Geranylgeranyl diphosphate <=> Diphosphate + Prephytoene diphosphate (R02065, EC 2.5.1.32). Catalysed by 15-cis-phytoene synthase: hpnD (DBV39_01540).
* Prephytoene diphosphate <=> 15-cis-Phytoene. Prephytoene diphosphate <=> Diphosphate + 15-cis-Phytoene (R04218, EC 2.5.1.32). Catalysed by 15-cis-phytoene synthase: hpnD.
* Acetyl-CoA <=> Acetoacetyl-CoA. 2 Acetyl-CoA <=> CoA + Acetoacetyl-CoA (R00238, EC 2.3.1.9). Catalysed by acetyl-CoA C-acetyltransferase: DBV39_03505, DBV39_05170, DBV39_08500, DBV39_15740.
* trans-Anhydromevalonate 5-phosphate <=> Isopentenyl phosphate. trans-Anhydromevalonate 5-phosphate <=> Isopentenyl phosphate + CO2 (R12895, EC 4.1.1.126). Catalysed by flavin prenyltransferase: DBV39_16360.
* 2-Phosphoglycolate <=> Glycolate. 2-Phosphoglycolate + H2O <=> Glycolate + Orthophosphate (R01334, EC 3.1.3.18). Catalysed by phosphoglycolate phosphatase: DBV39_08850, DBV39_11520, DBV39_13335.
* Glycolate + Oxygen <=> Glyoxylate + Hydrogen peroxide (R00475, EC 1.1.3.15). Catalysed by glycolate dehydrogenase FAD-linked subunit: DBV39_01890; glycolate dehydrogenase FAD-binding subunit: DBV39_01895; glycolate dehydrogenase iron-sulfur subunit: DBV39_01900.
* Glyoxylate + L-Glutamate <=> 2-Oxoglutarate + Glycine. Glycine + 2-Oxoglutarate <=> Glyoxylate + L-Glutamate (R00372, EC 2.6.1.44). Catalysed by alanine-glyoxylate transaminase / serine-glyoxylate transaminase / serine-pyruvate transaminase: DBV39_06355, DBV39_19015.
* Glycine <=> L-Serine. 5,10-Methylenetetrahydrofolate + Glycine + H2O <=> Tetrahydrofolate + L-Serine (R00945, EC 2.1.2.1). Catalysed by glycine hydroxymethyltransferase: DBV39_07440, glyA (DBV39_17220).
* L-Serine + Glyoxylate <=> Hydroxypyruvate + Glycine (R00588, EC 2.6.1.45). Catalysed by alanine-glyoxylate transaminase / serine-glyoxylate transaminase / serine-pyruvate transaminase: DBV39_06355, DBV39_19015.
* Hydroxypyruvate <=> D-Glycerate. D-Glycerate + NAD+ <=> Hydroxypyruvate + NADH + H+ (R01388, EC 1.1.1.29, 1.1.1.81). Catalysed by glycerate dehydrogenase: DBV39_09265; glyoxylate/hydroxypyruvate reductase: DBV39_02800.
* Hydroxypyruvate <=> D-Glycerate. D-Glycerate + NADP+ <=> Hydroxypyruvate + NADPH + H+ (R01392, EC 1.1.1.79, 1.1.1.81). Catalysed by glyoxylate/hydroxypyruvate reductase: DBV39_02800.
* Glycine <=> Ammonia. Glycine + Tetrahydrofolate + NAD+ <=> 5,10-Methylenetetrahydrofolate + Ammonia + CO2 + NADH + H+ (R01221, EC 1.4.1.27). Catalysed by glycine cleavage system P protein (glycine dehydrogenase): DBV39_12290; dihydrolipoyl dehydrogenase: lpdA (DBV39_03460), DBV39_05435, lpdA (DBV39_09065); glycine cleavage system T protein (aminomethyltransferase): gcvT (DBV39_12300); glycine cleavage system H protein: gcvH (DBV39_12295).
* Demethylmenaquinol <=> Menaquinol. Demethylmenaquinol + S-Adenosyl-L-methionine <=> Menaquinol + S-Adenosyl-L-homocysteine (R09736, EC 2.1.1.163). Catalysed by demethylmenaquinone methyltransferase / 2-methoxy-6-polyprenyl-1,4-benzoquinol methylase: DBV39_13085.
* D-Fructose 6-phosphate <=> D-Mannose 6-phosphate. D-Mannose 6-phosphate <=> D-Fructose 6-phosphate (R00772, EC 5.3.1.8). Catalysed by mannose-1-phosphate guanylyltransferase / mannose-6-phosphate isomerase: DBV39_13765.
* D-Mannose 1-phosphate <=> GDP-mannose. GTP + D-Mannose 1-phosphate <=> Diphosphate + GDP-mannose (R00885, EC 2.7.7.13). Catalysed by mannose-1-phosphate guanylyltransferase / mannose-6-phosphate isomerase: DBV39_13765.
* Uroporphyrinogen III <=> Precorrin 2. 2 S-Adenosyl-L-methionine + Uroporphyrinogen III <=> 2 S-Adenosyl-L-homocysteine + Precorrin 2 (R03194, EC 2.1.1.107). Catalysed by uroporphyrin-III C-methyltransferase: DBV39_03170.
* Anthraniloyl-CoA <=> 2-Methylquinolin-4-ol. Anthraniloyl-CoA + 2 Malonyl-CoA <=> 2-Methylquinolin-4-ol + 3 CO2 + 3 CoA (R12049, EC 2.3.1.-). Catalysed by acyl carrier protein: DBV39_08790.
* Indoleglycerol phosphate <=> Indole. Indoleglycerol phosphate <=> Indole + D-Glyceraldehyde 3-phosphate (R02340, EC 4.2.1.20). Catalysed by tryptophan synthase alpha chain: DBV39_08880; tryptophan synthase beta chain: trpB.
* L-Methionine <=> S-Adenosyl-L-methionine. Orthophosphate + Diphosphate + S-Adenosyl-L-methionine <=> ATP + L-Methionine + H2O (R00177, EC 2.5.1.6). Catalysed by S-adenosylmethionine synthetase: DBV39_13535.
* L-Aspartate <=> beta-Alanine. L-Aspartate <=> beta-Alanine + CO2 (R00489, EC 4.1.1.15). Catalysed by glutamate decarboxylase: DBV39_04780.
* (R)-Pantoate + beta-Alanine <=> Pantothenate. ATP + (R)-Pantoate + beta-Alanine <=> AMP + Diphosphate + Pantothenate (R02473, EC 6.3.2.1). Catalysed by pantoate--beta-alanine ligase: DBV39_16930.
* Prephenate <=> L-Arogenate. Oxaloacetate + L-Arogenate <=> L-Aspartate + Prephenate (R01731, EC 2.6.1.57). Catalysed by aromatic-amino-acid transaminase: DBV39_05995.
* L-Arogenate <=> L-Phenylalanine. L-Arogenate <=> L-Phenylalanine + H2O + CO2 (R00691, EC 4.2.1.51). Catalysed by prephenate dehydratase: DBV39_02950; chorismate mutase / prephenate dehydratase: DBV39_10360.
* L-Glutamate + L-Cysteine => gamma-L-Glutamyl-L-cysteine. ATP + L-Glutamate + L-Cysteine <=> ADP + Orthophosphate + gamma-L-Glutamyl-L-cysteine (R00894, EC 6.3.2.2). Catalysed by glutamate---cysteine ligase: DBV39_16490.

The pathway described above: Biosynthesis of secondary metabolites - Orrella marina
KEGG pathway boz01110
Class: Pathway map
